Lysine biosynthesis - Citrobacter sp. CFNIH10
KEGG pathway cir00300
Organism: Citrobacter sp. CFNIH10 (Prokaryotes > Bacteria > Enterobacteria > Citrobacter)
The steps and any description are KEGG's general ones. This genome's genes are matched to them by orthology.
Class: Metabolism > Amino acid metabolism

Lysine biosynthesis, succinyl-DAP pathway, aspartate => lysine (module M00016, complete in this genome)
1. L-Aspartate => 4-Phospho-L-aspartate. ATP + L-Aspartate <=> ADP + 4-Phospho-L-aspartate (R00480, EC 2.7.2.4). Catalysed by aspartate kinase: C2U53_11585; bifunctional aspartokinase / homoserine dehydrogenase 1: C2U53_04890; bifunctional aspartokinase / homoserine dehydrogenase 2: metL (C2U53_11005).
2. 4-Phospho-L-aspartate => L-Aspartate 4-semialdehyde. L-Aspartate 4-semialdehyde + Orthophosphate + NADP+ <=> 4-Phospho-L-aspartate + NADPH + H+ (R02291, EC 1.2.1.11). Catalysed by aspartate-semialdehyde dehydrogenase: asd (C2U53_07875).
3. L-Aspartate 4-semialdehyde => (2S,4S)-4-Hydroxy-2,3,4,5-tetrahydrodipicolinate. L-Aspartate 4-semialdehyde + Pyruvate <=> (2S,4S)-4-Hydroxy-2,3,4,5-tetrahydrodipicolinate + H2O (R10147, EC 4.3.3.7). Catalysed by 4-hydroxy-tetrahydrodipicolinate synthase: C2U53_28730.
4. (2S,4S)-4-Hydroxy-2,3,4,5-tetrahydrodipicolinate => 2,3,4,5-Tetrahydrodipicolinate. 2,3,4,5-Tetrahydrodipicolinate + NAD+ + H2O <=> (2S,4S)-4-Hydroxy-2,3,4,5-tetrahydrodipicolinate + NADH + H+ (R04198, EC 1.17.1.8). Catalysed by 4-hydroxy-tetrahydrodipicolinate reductase: C2U53_04720. Alternatively: 2,3,4,5-Tetrahydrodipicolinate + NADP+ + H2O <=> (2S,4S)-4-Hydroxy-2,3,4,5-tetrahydrodipicolinate + NADPH + H+ (R04199, EC 1.17.1.8). Catalysed by 4-hydroxy-tetrahydrodipicolinate reductase: C2U53_04720.
5. 2,3,4,5-Tetrahydrodipicolinate => N-Succinyl-2-L-amino-6-oxoheptanedioate. Succinyl-CoA + 2,3,4,5-Tetrahydrodipicolinate + H2O <=> CoA + N-Succinyl-2-L-amino-6-oxoheptanedioate (R04365, EC 2.3.1.117). Catalysed by 2,3,4,5-tetrahydropyridine-2,6-dicarboxylate N-succinyltransferase: dapD (C2U53_04060).
6. N-Succinyl-2-L-amino-6-oxoheptanedioate <=> N-Succinyl-LL-2,6-diaminoheptanedioate. N-Succinyl-LL-2,6-diaminoheptanedioate + 2-Oxoglutarate <=> N-Succinyl-2-L-amino-6-oxoheptanedioate + L-Glutamate (R04475, EC 2.6.1.17). Catalysed by acetylornithine/N-succinyldiaminopimelate aminotransferase: C2U53_07470.
7. N-Succinyl-LL-2,6-diaminoheptanedioate => LL-2,6-Diaminoheptanedioate. N-Succinyl-LL-2,6-diaminoheptanedioate + H2O <=> Succinate + LL-2,6-Diaminoheptanedioate (R02734, EC 3.5.1.18). Catalysed by succinyl-diaminopimelate desuccinylase: C2U53_28695.
8. LL-2,6-Diaminoheptanedioate <=> meso-2,6-Diaminoheptanedioate (R02735, EC 5.1.1.7). Catalysed by diaminopimelate epimerase: C2U53_10255.
9. meso-2,6-Diaminoheptanedioate => L-Lysine. meso-2,6-Diaminoheptanedioate <=> L-Lysine + CO2 (R00451, EC 4.1.1.20). Catalysed by diaminopimelate decarboxylase: C2U53_14550.

Further reactions
meso-2,6-Diaminoheptanedioate => UDP-N-acetylmuramoyl-L-alanyl-gamma-D-glutamyl-meso-2,6-diaminopimelate. ATP + UDP-N-acetylmuramoyl-L-alanyl-D-glutamate + meso-2,6-Diaminoheptanedioate <=> ADP + Orthophosphate + UDP-N-acetylmuramoyl-L-alanyl-gamma-D-glutamyl-meso-2,6-diaminopimelate (R02788, EC 6.3.2.13). Catalysed by UDP-N-acetylmuramoyl-L-alanyl-D-glutamate--2,6-diaminopimelate ligase: C2U53_04455.
UDP-N-acetylmuramoyl-L-alanyl-gamma-D-glutamyl-meso-2,6-diaminopimelate => UDP-N-acetylmuramoyl-L-alanyl-D-glutamyl-6-carboxy-L-lysyl-D-alanyl-D-alanine. ATP + UDP-N-acetylmuramoyl-L-alanyl-gamma-D-glutamyl-meso-2,6-diaminopimelate + D-Alanyl-D-alanine <=> ADP + Orthophosphate + UDP-N-acetylmuramoyl-L-alanyl-D-glutamyl-6-carboxy-L-lysyl-D-alanyl-D-alanine (R04617, EC 6.3.2.10). Catalysed by UDP-N-acetylmuramoyl-tripeptide--D-alanyl-D-alanine ligase: C2U53_04450.
L-Homoserine <=> L-Aspartate 4-semialdehyde. L-Homoserine + NAD+ <=> L-Aspartate 4-semialdehyde + NADH + H+ (R01773, EC 1.1.1.3). Catalysed by bifunctional aspartokinase / homoserine dehydrogenase 1: C2U53_04890; bifunctional aspartokinase / homoserine dehydrogenase 2: metL.
L-Homoserine <=> L-Aspartate 4-semialdehyde. L-Homoserine + NADP+ <=> L-Aspartate 4-semialdehyde + NADPH + H+ (R01775, EC 1.1.1.3). Catalysed by bifunctional aspartokinase / homoserine dehydrogenase 1: C2U53_04890; bifunctional aspartokinase / homoserine dehydrogenase 2: metL.

Modules complete in this genome
Lysine biosynthesis, succinyl-DAP pathway, aspartate => lysine (M00016)
